One subsystem of Path2Models BMID000000141670, a genome-scale metabolic model of Neorickettsia risticii (strain Illinois): 2 reactions and 1 gene.
The model assigns no subsystems; reactions are grouped by the KEGG pathway of their KEGG reaction, so a group may be only a fragment of its pathway. Arrows are two-way because the pipeline did not curate directions.

reaction | equation | compartment | EC | gene rule | PMID
UDP-N-acetylmuramate:NADP+ oxidoreductase | H(+) + NADH(2-) + UDP-N-acetyl-3-O-(1-carboxylatovinyl)-alpha-D-glucosamine ⇌ UDP-N-acetyl-alpha-D-muramate + NAD(+) | intracellular | 1.1.1.158 | NRI_0565 | -
UDP-N-acetylmuramate:NADP+ oxidoreductase | H(+) + UDP-N-acetyl-3-O-(1-carboxylatovinyl)-alpha-D-glucosamine + NADPH ⇌ NADP(+) + UDP-N-acetyl-alpha-D-muramate | intracellular | 1.1.1.158 | NRI_0565 | -

Subsystem: Amino sugar and nucleotide sugar metabolism